One subsystem of blankName (saracardoso/Metabolic_Models), a genome-scale metabolic model of Homo sapiens: 572 reactions and 55 genes (part 2 of 4).

143. uptake of simvastatin by enterocytes
   simvastatin lactone form [extracellular] → simvastatin lactone form [cytosol]
   Evidence: PMID 16714062 Closed in the default model.

144. conversion of simvastatin pro-drug to active form, EC 3.1.1.2
   H2O + simvastatin lactone form → H+ + simvastatin dihydroxy acid form  (cytosol)
   Genes: PON3
   Evidence: PMID 1976071, 9321523, 1971563, 11950779

145. efflux of simvastatin dihydroxy acid form into bile
   ATP [cytosol] + H2O [cytosol] + simvastatin dihydroxy acid form [cytosol] → ADP [cytosol] + H+ [cytosol] + Pi [cytosol] + simvastatin dihydroxy acid form [extracellular]
   Genes: ABCB1

146. efflux of simvastatin dihydroxy acid form into hepatic vein
   simvastatin dihydroxy acid form [cytosol] → simvastatin dihydroxy acid form [extracellular]
   Evidence: PMID 1971563 Closed in the default model.

147. conversion of open acid form to lactone form of simvastatin
   ATP + simvastatin dihydroxy acid form → AMP + PPi + simvastatin lactone form  (cytosol)
   Evidence: PMID 11950779 Closed in the default model.

148. SMVitr
   simvastatin lactone form [cytosol] ⇌ simvastatin lactone form [endoplasmic reticulum]

149. formation of 3,5-dihydrodoil simvastatin, EC 1.14.13.-, 1.14.14.1
   H+ + NADPH + O2 + simvastatin lactone form → NADP+ + 3',5'-dihydrodiol-simvastatin-lactone form  (endoplasmic reticulum)
   Genes: CYP2D6 or CYP3A5 or CYP2C8 or CYP3A4
   Evidence: PMID 9321523 Closed in the default model.

150. 35DSMVitr
   3',5'-dihydrodiol-simvastatin-lactone form [endoplasmic reticulum] → 3',5'-dihydrodiol-simvastatin-lactone form [cytosol] Closed in the default model.

151. efflux of 3,5-dihydrodiol-simvastatin-lactone form into bile
   ATP [cytosol] + H2O [cytosol] + 3',5'-dihydrodiol-simvastatin-lactone form [cytosol] → ADP [cytosol] + H+ [cytosol] + Pi [cytosol] + 3',5'-dihydrodiol-simvastatin-lactone form [extracellular] Closed in the default model.

152. oxidation of simvastatin to 6-beta-hydroxy simvastatin, EC 1.14.13.-, 1.14.14.1
   H+ + NADPH + O2 + simvastatin lactone form → H2O + NADP+ + 6'-beta-hydroxy simvastatin lactone  (endoplasmic reticulum)
   Genes: CYP2D6 or CYP3A5 or CYP2C8 or CYP3A4
   Evidence: PMID 9321523, 9804052, 1976071, 1971563, 15998357, 9217719, 16388406

153. acid catalyzed rearrangement of 6-beta-hydroxy-simvastatin to 3-hydroxy simvastatin, EC 1.14.13.-, 1.14.14.1
   6'-beta-hydroxy simvastatin lactone → 3'-hydroxy-simvastatin-lactone form  (endoplasmic reticulum)
   Genes: CYP2D6 or CYP3A5 or CYP2C8 or CYP3A4
   Evidence: PMID 9321523, 9804052, 1976071, 1971563, 15998357, 9217719, 16388406

154. 3HSMVitr
   3'-hydroxy-simvastatin-lactone form [endoplasmic reticulum] ⇌ 3'-hydroxy-simvastatin-lactone form [cytosol]

155. conversion of 3-hydroxy simvastatin lactone to acid form, EC 3.1.1.2
   H2O + 3'-hydroxy-simvastatin-lactone form → H+ + 3'-hydroxy-simvastatin-acid form  (cytosol)
   Genes: PON3
   Evidence: PMID 1976071, 9321523

156. efflux of 3-hydroxy-simvastatin-acid form into bile
   ATP [cytosol] + H2O [cytosol] + 3'-hydroxy-simvastatin-acid form [cytosol] → ADP [cytosol] + H+ [cytosol] + Pi [cytosol] + 3'-hydroxy-simvastatin-acid form [extracellular]

157. 6HSMVitr
   6'-beta-hydroxy simvastatin lactone [endoplasmic reticulum] ⇌ 6'-beta-hydroxy simvastatin lactone [cytosol]

158. conversion of 6-beta-hydroxy simvastatin lactone to acid form, EC 3.1.1.2
   H2O + 6'-beta-hydroxy simvastatin lactone → H+ + 6'-beta-hydroxy simvastatin acid  (cytosol)
   Genes: PON3
   Evidence: PMID 1976071, 9321523

159. efflux of 6-beta-hydroxy simvastatin acid into bile
   ATP [cytosol] + H2O [cytosol] + 6'-beta-hydroxy simvastatin acid [cytosol] → ADP [cytosol] + H+ [cytosol] + Pi [cytosol] + 6'-beta-hydroxy simvastatin acid [extracellular]

160. oxidation of simvastatin to 6-exomethylene lactone form, EC 1.14.13.-, 1.14.14.1
   H+ + NADPH + O2 + simvastatin lactone form → 2 H2O + NADP+ + 6'-exomethylene-simvastatin-lactone form  (endoplasmic reticulum)
   Genes: CYP2D6 or CYP3A5 or CYP2C8 or CYP3A4
   Evidence: PMID 9321523, 9804052, 1976071, 1971563, 15998357, 9217719, 16388406

161. oxidation of 6-exomethylene simvastatin to 6-beta-hydroxy carboxy simvastatin lactone form, EC 1.14.13.-, 1.14.14.1
   NADPH + 2 O2 + 6'-exomethylene-simvastatin-lactone form → H2O2 + NADP+ + 6'-beta-carboxy-simvastatin-lactone form  (endoplasmic reticulum)
   Genes: CYP2D6 or CYP3A5 or CYP2C8 or CYP3A4
   Evidence: PMID 9321523, 9804052, 1976071, 1971563, 15998357, 9217719, 16388406

162. 6CSMVitr
   6'-beta-carboxy-simvastatin-lactone form [cytosol] ⇌ 6'-beta-carboxy-simvastatin-lactone form [endoplasmic reticulum]

163. oxidation of 6-exomethylene simvastatin to 6-beta-hydroxy methyl simvastatin, EC 1.14.13.-, 1.14.14.1
   H+ + H2O + NADPH + O2 + 6'-exomethylene-simvastatin-lactone form → H2O2 + NADP+ + 6'-beta-hydroxy-methyl-simvastatin-lactone form  (endoplasmic reticulum)
   Genes: CYP2D6 or CYP3A5 or CYP2C8 or CYP3A4
   Evidence: PMID 9321523, 9804052, 1976071, 1971563, 15998357, 9217719, 16388406

164. 6HMSMVitr
   6'-beta-hydroxy-methyl-simvastatin-lactone form [cytosol] ⇌ 6'-beta-hydroxy-methyl-simvastatin-lactone form [endoplasmic reticulum]

165. SMVACIDitr
   simvastatin dihydroxy acid form [cytosol] → simvastatin dihydroxy acid form [endoplasmic reticulum] Closed in the default model.

166. glucuronidation of the open acid form of simvastatin, EC 2.4.1.17
   UDP-glucuronate + simvastatin dihydroxy acid form → UDP + simvastatin-acyl-glucuronide  (endoplasmic reticulum)
   Genes: UGT1A1 or UGT1A3
   Evidence: PMID 11950779 Closed in the default model.

167. beta-glucuronidation of simvastatin-acyl-glucuronide to simvastatin dihydroxy acid form, EC 3.2.1.31
   H2O + simvastatin-acyl-glucuronide → glucuronate + H+ + simvastatin dihydroxy acid form  (endoplasmic reticulum)
   Genes: GUSB
   Evidence: PMID 11950779 Closed in the default model.

168. spontaneous conversion of glucuronide to lactone form of simvastatin
   simvastatin-acyl-glucuronide → glucuronate + simvastatin lactone form  (endoplasmic reticulum)
   Evidence: PMID 11950779 Closed in the default model.

169. isomerization of pravastatin to 3-alpha-iso-pravastatin in hepatocytes
   pravastatin → 3-alpha-iso-pravastatin  (cytosol)
   Evidence: PMID 9929499, 1680649, 11192473, 9804052 Closed in the default model.

170. efflux of 3-alpha-iso-pravastatin into bile
   ATP [cytosol] + H2O [cytosol] + 3-alpha-iso-pravastatin [cytosol] → ADP [cytosol] + H+ [cytosol] + Pi [cytosol] + 3-alpha-iso-pravastatin [extracellular]
   Genes: ABCC2 or ABCB11 or ABCG2
   Evidence: PMID 16714062, 17177112 Closed in the default model.

171. 3-alpha-iso-pravastatin exit into portal blood
   3-alpha-iso-pravastatin [cytosol] ⇌ 3-alpha-iso-pravastatin [extracellular]
   Evidence: PMID 11192473

172. isomerization of pravastatin to 6-epi-pravastatin in hepatocytes
   pravastatin → 6-epipravastatin  (cytosol)
   Evidence: PMID 9929499, 1680649, 11192473, 9804052 Closed in the default model.

173. efflux of 6-epipravastatin into bile
   ATP [cytosol] + H2O [cytosol] + 6-epipravastatin [cytosol] → ADP [cytosol] + H+ [cytosol] + Pi [cytosol] + 6-epipravastatin [extracellular]
   Genes: ABCC2 or ABCB11 or ABCG2
   Evidence: PMID 16714062, 17177112 Closed in the default model.

174. 6-epi-pravastatin exit into portal blood
   6-epipravastatin [cytosol] ⇌ 6-epipravastatin [extracellular]
   Evidence: PMID 11192473

175. pravastatin efflux into lumen for excretion into feces
   ATP [cytosol] + H2O [cytosol] + pravastatin [cytosol] → ADP [cytosol] + H+ [cytosol] + Pi [cytosol] + pravastatin [extracellular]
   Genes: ABCC2 or ABCG2
   Evidence: PMID 17177112 Closed in the default model.

176. uptake of pravastatin by enterocytes via proton coupled mechanism
   H+ [extracellular] + pravastatin [extracellular] → H+ [cytosol] + pravastatin [cytosol]
   Evidence: PMID 11192473, 1680649, 11192473 Closed in the default model.

177. pravastatin exit into portal blood
   pravastatin [cytosol] → pravastatin [extracellular]
   Evidence: PMID 11192473 Closed in the default model.

178. PVSitr
   pravastatin [cytosol] ⇌ pravastatin [endoplasmic reticulum]

179. conversion of pravastatin to 3-alpha-5-beta-dihydroxy pravastatin in entercoytes, EC 1.14.13.-
   H+ + 2 NADPH + 2 O2 + pravastatin → 2 H2O + 2 NADP+ + 3'-alpha,5'beta-dihydroxy-pravastatin / 3'-alpha5'beta6'beta-trihydroxy pravastatin  (endoplasmic reticulum)
   Genes: CYP3A4
   Evidence: PMID 9929499, 1680649, 9804052, 11192473 Closed in the default model.

180. 35DHPVSitr
   3'-alpha,5'beta-dihydroxy-pravastatin / 3'-alpha5'beta6'beta-trihydroxy pravastatin [endoplasmic reticulum] → 3'-alpha,5'beta-dihydroxy-pravastatin / 3'-alpha5'beta6'beta-trihydroxy pravastatin [cytosol] Closed in the default model.

181. 3-alpha-5-beta-dihydroxy pravastatin exit into portal blood
   3'-alpha,5'beta-dihydroxy-pravastatin / 3'-alpha5'beta6'beta-trihydroxy pravastatin [cytosol] ⇌ 3'-alpha,5'beta-dihydroxy-pravastatin / 3'-alpha5'beta6'beta-trihydroxy pravastatin [extracellular]
   Evidence: PMID 11192473

182. oxidation of pravastatin to 3-hydroxy pravastatin in hepatocytes, EC 1.14.13.-, 1.14.13.30
   H+ + NADPH + O2 + pravastatin → H2O + NADP+ + 3'-S-hydroxy-pravastatin  (endoplasmic reticulum)
   Genes: CYP3A4 or CYP4F2 or CYP4F3
   Evidence: PMID 9929499, 1680649, 9804052, 11192473 Closed in the default model.

183. 3HPVSitr
   3'-S-hydroxy-pravastatin [endoplasmic reticulum] → 3'-S-hydroxy-pravastatin [cytosol] Closed in the default model.

184. efflux of 3-S-hydroxy-pravastatin into bile
   ATP [cytosol] + H2O [cytosol] + 3'-S-hydroxy-pravastatin [cytosol] → ADP [cytosol] + H+ [cytosol] + Pi [cytosol] + 3'-S-hydroxy-pravastatin [extracellular]
   Genes: ABCC2 or ABCB11 or ABCG2
   Evidence: PMID 16714062, 17177112 Closed in the default model.

185. 3-hydroxy pravastatin exit into portal blood
   3'-S-hydroxy-pravastatin [cytosol] → 3'-S-hydroxy-pravastatin [extracellular]
   Evidence: PMID 11192473 Closed in the default model.

186. 3HPVSCOAhc
   ATP + CoA + 3'-S-hydroxy-pravastatin → AMP + PPi + 3'-S-hydroxy-pravastatin-CoA  (cytosol)

187. 3HPVSCOAitm
   3'-S-hydroxy-pravastatin-CoA [mitochondria] ⇌ 3'-S-hydroxy-pravastatin-CoA [cytosol]

188. 3HPVSCOAitx
   3'-S-hydroxy-pravastatin-CoA [cytosol] → 3'-S-hydroxy-pravastatin-CoA [peroxisome] Closed in the default model.

189. beta oxidation of 3-S-hydroxy-pravastatin-CoA to tetranor-CoA in hepatocytes, peroxisomes, EC 1.3.3.6, 4.2.1.17, 1.1.1.35, 2.3.1.16
   2 CoA + 2 H2O + 2 NAD+ + O2 + 3'-S-hydroxy-pravastatin-CoA → 2 acetyl-CoA + 2 H+ + 2 H2O2 + 2 NADH + 3'-S-hydroxy-pravastatin-tetranor-CoA  (peroxisome)
   Genes: ACAA1 or EHHADH or HSD17B4 or ACOX1
   Evidence: PMID 1680649 Closed in the default model.

190. 3HPVSTETCOAitx
   3'-S-hydroxy-pravastatin-tetranor-CoA [peroxisome] → 3'-S-hydroxy-pravastatin-tetranor-CoA [cytosol] Closed in the default model.

191. oxidation of pravastatin to desacyl pravastatin in hepatocytes, EC 1.14.13.-
   6 H+ + NADPH + 5 SAH + pravastatin → 2 H2O + NADP+ + 5 SAM + desacyl dehydro-pravastatin  (endoplasmic reticulum)
   Genes: CYP3A4
   Evidence: PMID 9929499, 1680649, 9804052, 11192474

192. DSPVSitr
   desacyl dehydro-pravastatin [endoplasmic reticulum] ⇌ desacyl dehydro-pravastatin [cytosol]

193. efflux of desacyl dehydro-pravastatin into bile
   ATP [cytosol] + H2O [cytosol] + desacyl dehydro-pravastatin [cytosol] → ADP [cytosol] + H+ [cytosol] + Pi [cytosol] + desacyl dehydro-pravastatin [extracellular]
   Genes: ABCC2 or ABCB11 or ABCG2
   Evidence: PMID 16714062, 17177112 Closed in the default model.

194. exit of desacyl dehydro-pravastatin into hepatic vein
   desacyl dehydro-pravastatin [cytosol] ⇌ desacyl dehydro-pravastatin [extracellular]
   Evidence: PMID 1680649, 11192473, 9804052, 16714062, 18563955

195. glucuronidation of pravastatin in hepatocytes
   UDP-glucuronate + pravastatin → H+ + UDP + pravastatin glucuronide  (endoplasmic reticulum)
   Evidence: PMID 1680649, 11950779 Closed in the default model.

196. PVSGLUCitr
   pravastatin glucuronide [endoplasmic reticulum] → pravastatin glucuronide [cytosol] Closed in the default model.

197. efflux of pravastatin glucuronide into bile
   ATP [cytosol] + H2O [cytosol] + pravastatin glucuronide [cytosol] → ADP [cytosol] + H+ [cytosol] + Pi [cytosol] + pravastatin glucuronide [extracellular]
   Genes: ABCC2 or ABCB11 or ABCG2
   Evidence: PMID 16714062, 17177112 Closed in the default model.

198. exit of pravastatin glucuronide into hepatic vein
   pravastatin glucuronide [cytosol] → pravastatin glucuronide [extracellular]
   Evidence: PMID 1680649, 11192473, 9804052, 16714062, 18563955 Closed in the default model.

199. formation of triol metabolite of pravastatin in hepatocytes, EC 1.14.13.-
   2 H+ + 2 NADPH + 2 O2 + pravastatin → H2O2 + 2 NADP+ + triol metabolite of pravastatin  (endoplasmic reticulum)
   Genes: CYP3A4
   Evidence: PMID 9929499, 1680649, 9804052, 11192474 Closed in the default model.

200. oxidation of triol metabolite to 3-keto-5,6,-dihydroxy-pravastatin in hepatocytes, EC 1.14.13.-
   H+ + NADPH + O2 + triol metabolite of pravastatin → 2 H2O + NADP+ + 3-keto-5,6,-dihydroxy-pravastatin  (endoplasmic reticulum)
   Genes: CYP3A4
   Evidence: PMID 9929499, 1680649, 9804052, 11192474 Closed in the default model.

201. 56DHPVSitr
   3-keto-5,6,-dihydroxy-pravastatin [endoplasmic reticulum] → 3-keto-5,6,-dihydroxy-pravastatin [cytosol] Closed in the default model.

202. efflux of 3-keto-5,6,-dihydroxy-pravastatin into bile
   ATP [cytosol] + H2O [cytosol] + 3-keto-5,6,-dihydroxy-pravastatin [cytosol] → ADP [cytosol] + H+ [cytosol] + Pi [cytosol] + 3-keto-5,6,-dihydroxy-pravastatin [extracellular]
   Genes: ABCC2 or ABCB11 or ABCG2
   Evidence: PMID 16714062, 17177112 Closed in the default model.

203. exit of 3-keto-5,6,-dihydroxy-pravastatin into hepatic vein
   3-keto-5,6,-dihydroxy-pravastatin [cytosol] → 3-keto-5,6,-dihydroxy-pravastatin [extracellular]
   Evidence: PMID 1680649, 11192473, 9804052, 16714062, 18563955 Closed in the default model.

204. TRIPVSitr
   triol metabolite of pravastatin [endoplasmic reticulum] → triol metabolite of pravastatin [cytosol] Closed in the default model.

205. efflux of triol metabolite of pravastatin into bile
   ATP [cytosol] + H2O [cytosol] + triol metabolite of pravastatin [cytosol] → ADP [cytosol] + H+ [cytosol] + Pi [cytosol] + triol metabolite of pravastatin [extracellular]
   Genes: ABCC2 or ABCB11 or ABCG2
   Evidence: PMID 16714062, 17177112 Closed in the default model.

206. exit of triol metabolite of pravastatin into hepatic vein
   triol metabolite of pravastatin [cytosol] → triol metabolite of pravastatin [extracellular]
   Evidence: PMID 1680649, 11192473, 9804052, 16714062, 18563955 Closed in the default model.

207. efflux of fluvastatin into bile for excretion into faeces
   ATP [cytosol] + H2O [cytosol] + fluvastatin [cytosol] → ADP [cytosol] + H+ [cytosol] + Pi [cytosol] + fluvastatin [extracellular]

208. efflux of fluvastatin from enterocytes into portal blood
   fluvastatin [cytosol] → fluvastatin [extracellular]
   Evidence: PMID 11368292 Closed in the default model.

209. threo isomer formation of fluvastatin
   fluvastatin → threo-isomer of fluvastain  (cytosol)
   Evidence: PMID 8104114 Closed in the default model.

210. exit of threo-isomer of fluvastain into hepatic vein for excretion in urine
   threo-isomer of fluvastain [cytosol] → threo-isomer of fluvastain [extracellular]
   Evidence: PMID 8104114, 11368292 Closed in the default model.

211. FVSitx
   fluvastatin [cytosol] → fluvastatin [peroxisome] Closed in the default model.

212. formation of deoxy-fluvastatin-dinor, EC 1.3.3.6, 4.2.1.17, 1.1.1.35, 2.3.1.16
   CoA + H2O + NAD+ + fluvastatin → acetyl-CoA + H+ + H2O2 + NADH + deoxy-fluvastatin-dinor  (peroxisome)
   Genes: ACAA1 or EHHADH or HSD17B4 or ACOX1
   Evidence: PMID 9804052, 8104114 Closed in the default model.

213. FVSCOAhc
   ATP + CoA + fluvastatin → AMP + PPi + fluvastatin-CoA form  (cytosol) Closed in the default model.

214. FVSCOAitx
   fluvastatin-CoA form [cytosol] → fluvastatin-CoA form [peroxisome] Closed in the default model.

215. beta oxidation (4 cycles) & CYP oxidation of fluvastatin-CoA to des-isoproylpropionic-acid-fluvastatin-CoA in hepatocytes, EC 1.3.3.6, 4.2.1.17, 1.1.1.35, 2.3.1.16, 1.14.13.-
   4 CoA + 2 H2O + 4 NAD+ + NADPH + 2 O2 + fluvastatin-CoA form → 4 acetyl-CoA + 3 H+ + 2 H2O2 + 4 NADH + NADP+ + des-isoproylpropionic-acid-fluvastatin-CoA  (peroxisome)
   Genes: ACAA1 or EHHADH or HSD17B4 or CYP2C9 or ACOX1
   Evidence: PMID 9804052, 8104114 Closed in the default model.

216. PROFVSCOAitx
   des-isoproylpropionic-acid-fluvastatin-CoA [peroxisome] → des-isoproylpropionic-acid-fluvastatin-CoA [cytosol] Closed in the default model.

217. thioesterase/ hydrolase for release of des-isoproylpropionic-acid-fluvastatin in hepatocytes
   H2O + 2 SAM + des-isoproylpropionic-acid-fluvastatin-CoA → CoA + 2 H+ + 2 SAH + des-isoproylpropionic-acid-fluvastatin  (cytosol)
   Evidence: PMID 9804052, 8104114 Closed in the default model.

218. exit of des-isoproylpropionic-acid-fluvastatin into hepatic vein
   des-isoproylpropionic-acid-fluvastatin [cytosol] → des-isoproylpropionic-acid-fluvastatin [extracellular]
   Evidence: PMID 8104114, 11368292 Closed in the default model.

219. FVSitr
   fluvastatin [cytosol] → fluvastatin [endoplasmic reticulum] Closed in the default model.

220. oxidation of fluvastatin to 5-hydroxy-fluvastatin in hepatocytes, EC 1.14.13.-, 1.14.14.1
   H+ + NADPH + O2 + fluvastatin → H2O + NADP+ + 5-hydroxy-fluvastatin  (endoplasmic reticulum)
   Genes: CYP2D6 or CYP2C9 or CYP2C8 or CYP3A4
   Evidence: PMID 10064574, 11368292, 8104114, 9804052 Closed in the default model.

221. glucuronidation of 5-hydroxy-fluvastatin
   UDP-glucuronate + 5-hydroxy-fluvastatin → H+ + UDP + 5-hydroxy-fluvastatin-glucuronide  (endoplasmic reticulum)
   Evidence: PMID 8104114 Closed in the default model.

222. glucuronidation of 6-hydroxy-fluvastatin
   UDP-glucuronate + 5-hydroxy-fluvastatin → H+ + UDP + 6-hydroxy-fluvastatin-glucuronide  (endoplasmic reticulum)
   Evidence: PMID 8104114 Closed in the default model.

223. 5OHFVSitr
   5-hydroxy-fluvastatin [endoplasmic reticulum] → 5-hydroxy-fluvastatin [cytosol] Closed in the default model.

224. efflux of 5-hydroxy-fluvastatin into bile for excretion into faeces
   ATP [cytosol] + H2O [cytosol] + 5-hydroxy-fluvastatin [cytosol] → ADP [cytosol] + H+ [cytosol] + Pi [cytosol] + 5-hydroxy-fluvastatin [extracellular] Closed in the default model.

225. oxidation of fluvastatin to 6-hydroxy-fluvastatin in hepatocytes, EC 1.14.13.-
   H+ + NADPH + O2 + fluvastatin → H2O + NADP+ + 6-hydroxy-fluvastatin  (endoplasmic reticulum)
   Genes: CYP2C9
   Evidence: PMID 10064574, 11368292, 8104114, 9804052 Closed in the default model.

226. oxidation of fluvastatin to N-desisopropyl-fluvastatin in hepatocytes, EC 1.14.13.-
   4 H+ + NADPH + O2 + 3 SAH + fluvastatin → H2O2 + NADP+ + 3 SAM + N-desisopropyl-fluvastatin  (endoplasmic reticulum)
   Genes: CYP2C9
   Evidence: PMID 10064574, 11368292, 8104114, 9804052 Closed in the default model.

227. glucuronidation of fluvastatin
   UDP-glucuronate + fluvastatin → H+ + UDP + fluvstatin-glucuronide  (endoplasmic reticulum)
   Evidence: PMID 15801541, 11950779, 8104114 Closed in the default model.

228. spontaneous conversion of glucuronide to trans-lactone-fluvastatin in hepatocytes
   fluvstatin-glucuronide → glucuronate + trans-lactone-fluvastatin  (endoplasmic reticulum)
   Evidence: PMID 15801541, 11950779, 8104114 Closed in the default model.

229. hydrolysis of lactone to fluvastatin in hepatocytes
   H2O + trans-lactone-fluvastatin → fluvastatin  (endoplasmic reticulum)
   Evidence: PMID 15801541, 11950779, 8104114 Closed in the default model.

230. TLACFVSitr
   trans-lactone-fluvastatin [endoplasmic reticulum] → trans-lactone-fluvastatin [cytosol] Closed in the default model.

231. exit of trans-lactone-fluvastatin into hepatic vein for excretion in urine
   trans-lactone-fluvastatin [cytosol] → trans-lactone-fluvastatin [extracellular]
   Evidence: PMID 8104114, 11368292 Closed in the default model.

232. conversion of lactone to acid form of atorvastatin in hepatocytes, EC 3.1.1.2
   H2O + atorvastatin-lactone → H+ + atorvastatin-acid  (cytosol)
   Genes: PON3
   Evidence: PMID 11038166, 14531725, 11950779

233. efflux of atorvastatin acid by P-gp from the enterocytes into lumen, EC 3.6.3.44
   ATP [cytosol] + H2O [cytosol] + atorvastatin-acid [cytosol] → ADP [cytosol] + H+ [cytosol] + Pi [cytosol] + atorvastatin-acid [extracellular]
   Genes: ABCB1
   Evidence: PMID 10751037, 15616150

234. uptake of atorvastatin by enterocytes by MCT1
   H+ [extracellular] + atorvastatin-acid [extracellular] → H+ [cytosol] + atorvastatin-acid [cytosol]
   Genes: SLC16A1
   Evidence: PMID 10751037, 14695265, 9639576 Closed in the default model.

235. lactonization of atorvastatin in hepatocytes
   ATP + atorvastatin-acid → AMP + PPi + atorvastatin-lactone  (cytosol)
   Evidence: PMID 11038166, 14531725, 11950779 Closed in the default model.

236. efflux of atorvastatin lactone by P-gp from the enterocytes into lumen, EC 3.6.3.44
   ATP [cytosol] + H2O [cytosol] + atorvastatin-lactone [cytosol] → ADP [cytosol] + H+ [cytosol] + Pi [cytosol] + atorvastatin-lactone [extracellular]
   Genes: ABCB1
   Evidence: PMID 15616150

237. passive diffusion of atorvastatin lactone into hepatocytes
   atorvastatin-lactone [extracellular] → atorvastatin-lactone [cytosol]
   Evidence: PMID 21710988, 14531725 Closed in the default model.

238. ATVLACitr
   atorvastatin-lactone [cytosol] ⇌ atorvastatin-lactone [endoplasmic reticulum]

239. oxidation of atorvastatin lactone to 2-hydroxy-atorvastatin-lactone in hepatocytes, EC 1.14.13.-, 1.14.14.1
   H+ + NADPH + O2 + atorvastatin-lactone → H2O + NADP+ + 2-hydroxy-atorvastatin-lactone / ortho-hydroxy-atorvastatin lactone  (endoplasmic reticulum)
   Genes: CYP3A5 or CYP3A4
   Evidence: PMID 14531725, 9804052, 12036392, 15998357, 16388406, 18720283

240. glucuronidation of 2-hydroxy-atorvastatin-lactone in hepatocytes, EC 2.4.1.17
   UDP-glucuronate + 2-hydroxy-atorvastatin-lactone / ortho-hydroxy-atorvastatin lactone → H+ + UDP + 2-hydroxy-atorvastatin-lactone-glucuronide  (endoplasmic reticulum)
   Genes: UGT1A3 or UGT1A4
   Evidence: PMID 17470524, 16258024

241. 2HATVLACGLUCitr
   2-hydroxy-atorvastatin-lactone-glucuronide [endoplasmic reticulum] ⇌ 2-hydroxy-atorvastatin-lactone-glucuronide [cytosol]

242. efflux of 2-hydroxy-atorvastatin-lactone-glucuronide into bile
   ATP [cytosol] + H2O [cytosol] + 2-hydroxy-atorvastatin-lactone-glucuronide [cytosol] → ADP [cytosol] + H+ [cytosol] + Pi [cytosol] + 2-hydroxy-atorvastatin-lactone-glucuronide [extracellular]
   Genes: ABCC2 or ABCB1
   Evidence: PMID 17470524, 16258024

243. oxidation of atorvastatin lactone to 4-hydroxy-atorvastatin-lactone in hepatocytes, EC 1.14.13.-, 1.14.14.1
   H+ + NADPH + O2 + atorvastatin-lactone → H2O + NADP+ + 4-hydroxy-atorvastatin-lactone / para-hydroxy-atorvastatin lactone  (endoplasmic reticulum)
   Genes: CYP3A5 or CYP3A4
   Evidence: PMID 14531725, 9804052, 12036392, 15998357, 16388406, 18720283

244. 4HATVLACitr
   4-hydroxy-atorvastatin-lactone / para-hydroxy-atorvastatin lactone [endoplasmic reticulum] ⇌ 4-hydroxy-atorvastatin-lactone / para-hydroxy-atorvastatin lactone [cytosol]

245. conversion of 4-hydroxy-atorvastatin-lactone to its acid form in hepatocytes, EC 3.1.1.2
   H2O + 4-hydroxy-atorvastatin-lactone / para-hydroxy-atorvastatin lactone → H+ + 4-hydroxy-atorvastatin-acid / para-hydroxy-atorvastatin acid  (cytosol)
   Genes: PON3
   Evidence: PMID 11038166, 14531725, 11950779

246. efflux of 4-hydroxy-atorvastatin-acid into bile
   ATP [cytosol] + H2O [cytosol] + 4-hydroxy-atorvastatin-acid / para-hydroxy-atorvastatin acid [cytosol] → ADP [cytosol] + H+ [cytosol] + Pi [cytosol] + 4-hydroxy-atorvastatin-acid / para-hydroxy-atorvastatin acid [extracellular]
   Genes: ABCC2 or ABCB1
   Evidence: PMID 17470524, 16258024

247. efflux of 4-hydroxy-atorvastatin-acid into portal blood
   4-hydroxy-atorvastatin-acid / para-hydroxy-atorvastatin acid [cytosol] → 4-hydroxy-atorvastatin-acid / para-hydroxy-atorvastatin acid [extracellular]
   Evidence: PMID 14531725, 9804052, 12036392, 18720283 Closed in the default model.

248. conversion of 4-hydroxy-atorvastatin-lactone to its acid form in hepatocytes
   ATP + 4-hydroxy-atorvastatin-acid / para-hydroxy-atorvastatin acid → AMP + PPi + 4-hydroxy-atorvastatin-lactone / para-hydroxy-atorvastatin lactone  (cytosol)
   Evidence: PMID 11038166, 14531725, 11950779 Closed in the default model.

249. efflux of 4-hydroxy-atorvastatin-lactone into bile
   ATP [cytosol] + H2O [cytosol] + 4-hydroxy-atorvastatin-lactone / para-hydroxy-atorvastatin lactone [cytosol] → ADP [cytosol] + H+ [cytosol] + Pi [cytosol] + 4-hydroxy-atorvastatin-lactone / para-hydroxy-atorvastatin lactone [extracellular]
   Genes: ABCC2 or ABCB1
   Evidence: PMID 17470524, 16258024

250. efflux of 4-hydroxy-atorvastatin-lactone into portal blood
   4-hydroxy-atorvastatin-lactone / para-hydroxy-atorvastatin lactone [cytosol] → 4-hydroxy-atorvastatin-lactone / para-hydroxy-atorvastatin lactone [extracellular]
   Evidence: PMID 14531725, 9804052, 12036392, 18720283 Closed in the default model.

251. glucuronidation of atorvastatin lactone to atorvastain lactone ether glucuronide (G3) in hepatocytes, EC 2.4.1.17
   UDP-glucuronate + atorvastatin-lactone → H+ + UDP + atorvastatin-lactone-ether-glucuronide / G3  (endoplasmic reticulum)
   Genes: UGT2B7 or UGT1A1 or UGT1A8 or UGT1A3 or UGT1A4
   Evidence: PMID 17470524 Closed in the default model.

252. spontaneous conversion of atorvastain lactone ether glucuronide (G3) to atorvastatin-lactone in hepatocytes
   H2O + atorvastatin-lactone-ether-glucuronide / G3 → glucuronate + atorvastatin-lactone  (endoplasmic reticulum)
   Evidence: PMID 17470524 Closed in the default model.

253. ATVACIDitr
   atorvastatin-acid [cytosol] → atorvastatin-acid [endoplasmic reticulum] Closed in the default model.

254. oxidation of atorvastatin acid to 2-hydroxy-atorvastatin-acid in hepatocytes, EC 1.14.13.-, 1.14.14.1
   H+ + NADPH + O2 + atorvastatin-acid → H2O + NADP+ + 2-hydroxy-atorvastatin-acid / ortho-hydroxy-atorvastatin acid  (endoplasmic reticulum)
   Genes: CYP3A5 or CYP2C8 or CYP3A4
   Evidence: PMID 14531725, 9804052, 12036392, 15998357, 16388406, 18720283 Closed in the default model.

255. glucuronidation of 2-hydroxy-atorvastatin-acid in hepatocytes, EC 2.4.1.17
   UDP-glucuronate + 2-hydroxy-atorvastatin-acid / ortho-hydroxy-atorvastatin acid → UDP + 2-hydroxy-atorvastatin-acyl-glucuronide  (endoplasmic reticulum)
   Genes: UGT1A3 or UGT1A4
   Evidence: PMID 17470524, 16258024

256. 2HATVACIDGLUCitr
   2-hydroxy-atorvastatin-acyl-glucuronide [endoplasmic reticulum] ⇌ 2-hydroxy-atorvastatin-acyl-glucuronide [cytosol]

257. efflux of 2-hydroxy-atorvastatin-acyl-glucuronide into bile
   ATP [cytosol] + H2O [cytosol] + 2-hydroxy-atorvastatin-acyl-glucuronide [cytosol] → ADP [cytosol] + H+ [cytosol] + Pi [cytosol] + 2-hydroxy-atorvastatin-acyl-glucuronide [extracellular]
   Genes: ABCC2 or ABCB1
   Evidence: PMID 17470524, 16258024

258. 2HATVACIDitr
   2-hydroxy-atorvastatin-acid / ortho-hydroxy-atorvastatin acid [endoplasmic reticulum] ⇌ 2-hydroxy-atorvastatin-acid / ortho-hydroxy-atorvastatin acid [cytosol]

259. conversion of 2-hydroxy-atorvastatin-acid to its lactone form in hepatocytes
   ATP + 2-hydroxy-atorvastatin-acid / ortho-hydroxy-atorvastatin acid → AMP + PPi + 2-hydroxy-atorvastatin-lactone / ortho-hydroxy-atorvastatin lactone  (cytosol)
   Evidence: PMID 11038166, 14531725, 11950779 Closed in the default model.

260. conversion of 2-hydroxy-atorvastatin-lactone to its acid form in hepatocytes, EC 3.1.1.2
   H2O + 2-hydroxy-atorvastatin-lactone / ortho-hydroxy-atorvastatin lactone → H+ + 2-hydroxy-atorvastatin-acid / ortho-hydroxy-atorvastatin acid  (cytosol)
   Genes: PON3
   Evidence: PMID 11038166, 14531725, 11950779

261. efflux of 2-hydroxy-atorvastatin-acid into bile
   ATP [cytosol] + H2O [cytosol] + 2-hydroxy-atorvastatin-acid / ortho-hydroxy-atorvastatin acid [cytosol] → ADP [cytosol] + H+ [cytosol] + Pi [cytosol] + 2-hydroxy-atorvastatin-acid / ortho-hydroxy-atorvastatin acid [extracellular]
   Genes: ABCC2 or ABCB1
   Evidence: PMID 17470524, 16258024

262. efflux of 2-hydroxy-atorvastatin-acid into portal blood
   2-hydroxy-atorvastatin-acid / ortho-hydroxy-atorvastatin acid [cytosol] → 2-hydroxy-atorvastatin-acid / ortho-hydroxy-atorvastatin acid [extracellular]
   Evidence: PMID 14531725, 9804052, 12036392, 18720283 Closed in the default model.

263. efflux of 2-hydroxy-atorvastatin-lactone into bile
   ATP [cytosol] + H2O [cytosol] + 2-hydroxy-atorvastatin-lactone / ortho-hydroxy-atorvastatin lactone [cytosol] → ADP [cytosol] + H+ [cytosol] + Pi [cytosol] + 2-hydroxy-atorvastatin-lactone / ortho-hydroxy-atorvastatin lactone [extracellular]
   Genes: ABCC2 or ABCB1
   Evidence: PMID 17470524, 16258024

264. efflux of 2-hydroxy-atorvastatin-lactone into portal blood
   2-hydroxy-atorvastatin-lactone / ortho-hydroxy-atorvastatin lactone [cytosol] → 2-hydroxy-atorvastatin-lactone / ortho-hydroxy-atorvastatin lactone [extracellular]
   Evidence: PMID 14531725, 9804052, 12036392, 18720283 Closed in the default model.

265. oxidation of atorvastatin acid to 4-hydroxy-atorvastatin-acid in hepatocytes, EC 1.14.13.-, 1.14.14.1
   H+ + NADPH + O2 + atorvastatin-acid → H2O + NADP+ + 4-hydroxy-atorvastatin-acid / para-hydroxy-atorvastatin acid  (endoplasmic reticulum)
   Genes: CYP3A5 or CYP2C8 or CYP3A4
   Evidence: PMID 14531725, 9804052, 12036392, 15998357, 16388406, 18720283 Closed in the default model.

266. 4HATVACIDitr
   4-hydroxy-atorvastatin-acid / para-hydroxy-atorvastatin acid [endoplasmic reticulum] → 4-hydroxy-atorvastatin-acid / para-hydroxy-atorvastatin acid [cytosol] Closed in the default model.

267. glucuronidation of atorvastatin to atorvastatin acyl glucuronide (G2) in hepatocytes, EC 2.4.1.17
   UDP-glucuronate + atorvastatin-acid → UDP + atorvastatin-acyl-glucuronide / G2  (endoplasmic reticulum)
   Genes: UGT2B7 or UGT1A1 or UGT1A8 or UGT1A3 or UGT1A4
   Evidence: PMID 17470524 Closed in the default model.

268. spontaneous conversion of glucuronide (G2) to lactone form of atorvastatin
   atorvastatin-acyl-glucuronide / G2 → glucuronate + atorvastatin-lactone  (endoplasmic reticulum)
   Evidence: PMID 17470524 Closed in the default model.

269. glucuronidation of atorvastatin to atorvastatin ether glucuronide (G1) in hepatocytes, EC 2.4.1.17
   2 UDP-glucuronate + atorvastatin-acid → 2 H+ + 2 UDP + atorvastatin-ether-glucuronide -G1  (endoplasmic reticulum)
   Genes: UGT1A9 or UGT1A3 or UGT1A4
   Evidence: PMID 17470524 Closed in the default model.

270. spontaneous conversion of atorvastatin ether glucuronide (G1) to atorvastatin-acid
   2 H2O + atorvastatin-ether-glucuronide -G1 → 2 glucuronate + atorvastatin-acid  (endoplasmic reticulum)
   Evidence: PMID 17470524 Closed in the default model.

271. passive diffusion of atorvastatin into enterocytes
   atorvastatin-acid [extracellular] → atorvastatin-acid [cytosol]
   Evidence: PMID 21710988, 14531725 Closed in the default model.

272. exit of rosuvastatin into hepatic vein
   rosuvastatin [cytosol] → rosuvastatin [extracellular]
   Evidence: PMID 11256847, 14693307 Closed in the default model.

273. RSVitr
   rosuvastatin [cytosol] ⇌ rosuvastatin [endoplasmic reticulum]

Subsystem: Drug metabolism